Glycerophospholipid Metabolism in Mus musculus
Subsystem of iMM1415 (pascalaldo/bigg_models_data), a genome-scale metabolic model of Mus musculus. It holds 47 reactions and 47 genes.

- H2O + Acetylcholine -> Acetate + H+ + Choline C5H14NO in the extracellular. Acetylcholinesterase (EC 3.1.1.7, 3.1.1.8), encoded by (Ache) or (Ache).
- 1-alkyldihydroxyacetone phosphate + H+ + Nicotinamide adenine dinucleotide phosphate - reduced -> Nicotinamide adenine dinucleotide phosphate + 1-alkylglycerol 3-phosphate (homo sapiens) in the cytosol. Alkyl glycerol phosphate reductase, no gene assigned.
- 1-alkylglycerol 3-phosphate (homo sapiens) + H+ + R total 2 position -> H2O + 1-alkyl 2-acylglycerol 3-phosphate in the cytosol. Alkyl glycerol phosphate acyltransferase, no gene assigned.
- H2O + 1-alkyl 2-acylglycerol 3-phosphate -> Phosphate + 1-alkyl 2-acylglycerol in the cytosol. Alkyl glycerol phosphate hydrolase, no gene assigned.
- 1-alkyl 2-acylglycerol + CDPcholine C14H25N4O11P2 -> H2O + CMP C9H12N3O8P + 1-alkyl 2-acylglycerol 3-phosphocholine + H+ in the cytosol. Alkyl acylglycerol phosphocholine transferase, no gene assigned.
- 1-alkyl 2-acylglycerol 3-phosphocholine + H2O -> H+ + R total 2 position + 1-alkyl 2-lysoglycerol 3-phosphocholine in the cytosol. Phospholipase A2, no gene assigned.
- Acetyl-CoA + 1-alkyl 2-lysoglycerol 3-phosphocholine -> 1-alkyl 2-acteylglycerol 3-phosphocholine (homo sapiens) + Coenzyme A in the cytosol. Alkyl glycerol phosphocholine acetyl transferase, no gene assigned.
- H2O + 1-alkyl 2-acteylglycerol 3-phosphocholine (homo sapiens) -> Acetate + 1-alkyl 2-lysoglycerol 3-phosphocholine + H+ in the cytosol. Platelet-activating factor acetylhydrolase, encoded by (Pafah2) or (Pafah1b2 and Pafah1b3) or (Pafah1b2 and Pafah1b3 and Pafah1b1).
- CDP diacylglycerol (homo sapiens) + Myo-Inositol <-> Phosphatidylinositol (homo sapiens) + H+ + CMP C9H12N3O8P in the cytosol. Phosphatidylinositol synthase (Homo sapiens), encoded by (Cdipt) or (Cdipt).
- Phosphatidylinositol (homo sapiens) + ATP C10H12N5O13P3 -> 1-Phosphatidyl-1D-myo-inositol 4-phosphate (Homo sapiens) + H+ + ADP C10H12N5O10P2 in the cytosol. Phosphatidylinositol 4-kinase, encoded by (Pi4kb) or (Pi4k2a) or (Pi4ka).
- 1-Phosphatidyl-1D-myo-inositol 4-phosphate (Homo sapiens) + ATP C10H12N5O13P3 -> H+ + ADP C10H12N5O10P2 + Phosphatidylinositol 4,5-bisphosphate (Homo sapiens) in the cytosol. Phosphatidylinositol 4-phosphate 5-kinase, encoded by (Pikfyve) or (Pip4k2b) or (Pikfyve) or (Pip4k2c) or (Pip5k1a) or (Pip5k1c) or (Pip5k1b) or (Pip4k2b) or (Pip4k2a) or (Pikfyve).
- CDPethanolamine C11H19N4O11P2 + 1-alkyl 2-acylglycerol + H+ -> 1-alkyl 2-acylglycerol 3-phosphoethanolamine + H2O + CMP C9H12N3O8P in the cytosol. Alkyl acylglycerol phosphoethanolamine transferase, no gene assigned.
- 1-alkyl 2-acylglycerol 3-phosphoethanolamine + Nicotinamide adenine dinucleotide phosphate - reduced + H+ + O2 -> 2 H2O + 1-alkenyl 2-acylglycerol 3-phosphoethanolamine plasmalogen (homo sapiens) + Nicotinamide adenine dinucleotide phosphate in the cytosol. Alkyl acyl glycerophosphoethanolamine desaturase, no gene assigned.
- Hydroxy alkyl chain + Acyl-dihydroxyacetone phosphate -> Rtotal c + H+ + 1-alkyldihydroxyacetone phosphate in the peroxisome. Alkylglycerone phosphate synthase, encoded by Agps.
- Acetyl-CoA + Choline C5H14NO <-> Coenzyme A + Acetylcholine in the nucleus. Choline O-acetyltransferase (EC 2.3.1.6), encoded by (Chat) or (Chat) or (Chat) or (Chat).
- N-Trimethyl-2-aminoethylphosphonate + H+ + CTP C9H12N3O14P3 -> Diphosphate + CMP-N-trimethyl-2-aminoethylphosphonate in the cytosol. Choline-phosphate cytidylyltransferase (EC 2.7.7.15), encoded by (Pcyt1b) or (Pcyt1a).
- Diacylglycerol (homo sapiens) + ATP C10H12N5O13P3 <-> H+ + Phosphatidic acid (homo sapiens) + ADP C10H12N5O10P2 in the nucleus. Diacylglycerol phosphate kinase (homo sapiens), encoded by (Dgkz) or (Dgki).
- CTP C9H12N3O14P3 + H+ + 2-Aminoethylphosphonate -> Diphosphate + CMP-2-aminoethylphosphonate in the cytosol. Ethanolamine-phosphate cytidylyltransferase (EC 2.7.7.14), encoded by Pcyt2.
- Glycerol + ATP C10H12N5O13P3 -> Glycerol 3-phosphate + H+ + ADP C10H12N5O10P2 in the cytosol. Glycerol kinase (EC 2.7.1.30), encoded by (Gk) or (Gk2) or (Gk) or (2713).
- Nicotinamide adenine dinucleotide + Glycerol 3-phosphate <-> Dihydroxyacetone phosphate + Nicotinamide adenine dinucleotide - reduced + H+ in the cytosol. Glycerol-3-phosphate dehydrogenase (NAD) (EC 1.1.1.8, 1.1.1.94), encoded by Gpd1.
- Dihydroxyacetone phosphate + H2O -> Phosphate + Dihydroxyacetone in the cytosol. Alkaline phosphatase (EC 3.1.3, 3.1.3.1, 3.1.3.2), encoded by (Alpi) or (Alppl2) or (Alpl) or (Alppl2).
- CDP diacylglycerol (homo sapiens) + Glycerol 3-phosphate -> Phosphatidyl glycerol phosphate (homo sapiens) + H+ + CMP C9H12N3O8P in the cytosol. Phosphatidyl-CMP: glycerophosphate phosphatidyltransferase, encoded by Pgs1.
- Phosphatidyl glycerol phosphate (homo sapiens) + H2O -> Phosphate + Phosphatidylglycerol (homo sapiens) in the cytosol. Phosphatidylglycerol phosphate phosphatase (homo sapiens), no gene assigned.
- CDP diacylglycerol (homo sapiens) + Phosphatidylglycerol (homo sapiens) -> H+ + CMP C9H12N3O8P + Cardiolipin (homo sapiens) in the cytosol. Cardiolipin synthase (homo sapiens), encoded by Crls1.
- Glycerol + ATP C10H12N5O13P3 -> Glycerol 3-phosphate + H+ + ADP C10H12N5O10P2 in the mitochondrion. Glycerol kinase (EC 2.7.1.30), encoded by (Gk) or (Gk2) or (Gk) or (2713).
- H2O + Sn-Glycero-3-phosphocholine -> Glycerol 3-phosphate + H+ + Choline C5H14NO in the cytosol. Glycerophosphodiester phosphodiesterase (Glycerophosphocholine) (EC 3.1.4.2, 3.1.4.46), no gene assigned.
- Acetyl-CoA + Choline C5H14NO <-> Coenzyme A + Acetylcholine in the cytosol. Choline O-acetyltransferase (EC 2.3.1.6), encoded by (Chat) or (Chat) or (Chat) or (Chat).
- Choline C5H14NO + ATP C10H12N5O13P3 -> H+ + ADP C10H12N5O10P2 + Choline phosphate C5H13NO4P in the cytosol. Choline kinase (EC 2.7.1.32), encoded by (Chkb) or (Chka) or (Chkb) or (Chka).
- H2O + Choline phosphate C5H13NO4P -> Phosphate + Choline C5H14NO in the cytosol. Choline phosphate phosphatase (EC 3.1.3.75), encoded by Phospho1.
- L-Serine + Phosphatidylcholine (homo sapiens) <-> Phosphatidylserine (homo sapiens) + Choline C5H14NO in the cytosol. Phosphatidylserine synthase homo sapiens, encoded by Ptdss1.
- L-Serine + Phosphatidylethanolamine (homo sapiens) <-> Ethanolamine + Phosphatidylserine (homo sapiens) in the cytosol. Phosphatidylserine synthase homo sapiens, encoded by Ptdss2.
- Ethanolamine + ATP C10H12N5O13P3 -> H+ + ADP C10H12N5O10P2 + Ethanolamine phosphate C2H7NO4P in the cytosol. Ethanolamine kinase (EC 2.7.1.82), encoded by (Chka) or (Etnk1) or (Chka) or (Etnk2).
- Ethanolamine phosphate C2H7NO4P + H2O -> Ethanolamine + Phosphate in the cytosol. Ethanolamine phosphate phosphatase (EC 3.1.3.75), encoded by Phospho1.
- H+ + Ethanolamine phosphate C2H7NO4P + CTP C9H12N3O14P3 -> Diphosphate + CDPethanolamine C11H19N4O11P2 in the cytosol. Phosphoethanolamine cytidyltransferase (EC 2.7.7.14), encoded by Pcyt2.
- CDPethanolamine C11H19N4O11P2 + Diacylglycerol (homo sapiens) -> Phosphatidylethanolamine (homo sapiens) + CMP C9H12N3O8P + H+ in the cytosol. Ethanolamine phosphotransferase (EC 2.7.8.1), encoded by Cept1.
- CTP C9H12N3O14P3 + H+ + Choline phosphate C5H13NO4P -> Diphosphate + CDPcholine C14H25N4O11P2 in the cytosol. Choline phosphate cytididyltransferase (EC 2.7.7.15), encoded by (Pcyt1a) or (Pcyt1b).
- CDPcholine C14H25N4O11P2 + Diacylglycerol (homo sapiens) -> CMP C9H12N3O8P + Phosphatidylcholine (homo sapiens) + H+ in the cytosol. Choline phosphotransferase, encoded by (Cept1) or (Chpt1).
- Phosphatidylcholine (homo sapiens) + H2O -> Phosphatidic acid (homo sapiens) + Choline C5H14NO + H+ in the cytosol. Choline phosphatase, encoded by Pld2.
- Phosphatidic acid (homo sapiens) + CTP C9H12N3O14P3 + H+ -> CDP diacylglycerol (homo sapiens) + Diphosphate in the cytosol. Phosphatidate cytidylyltransferase, encoded by Cds1.
- H2O + 1-alkyl 2-acteylglycerol 3-phosphocholine (homo sapiens) -> Acetate + H+ + 1-alkyl 2-lysoglycerol 3-phosphocholine in the extracellular. Platelet-activating factor acetylhydrolase, encoded by Pla2g7.
- Phosphatidylcholine (homo sapiens) + H2O -> Phosphatidic acid (homo sapiens) + Choline C5H14NO + H+ in the Golgi apparatus. Choline phosphatase, encoded by Pld1.
- Phosphatidylethanolamine (homo sapiens) + 3 S-Adenosyl-L-methionine -> 3 S-Adenosyl-L-homocysteine + Phosphatidylcholine (homo sapiens) + 3 H+ in the endoplasmic reticulum. Phosphatidylethanolamine N-methyltransferase, encoded by (Pemt) or (Pemt) or (Pemt).
- Phosphatidylcholine (homo sapiens) + H2O -> Choline C5H14NO + Phosphatidic acid (homo sapiens) + H+ in the endoplasmic reticulum. Choline phosphatase, encoded by Pld1.
- Phosphatidylserine (homo sapiens) + H+ -> CO2 + Phosphatidylethanolamine (homo sapiens) in the mitochondrion. Phosphatidylserine decarboxylase, no gene assigned.
- Phosphatidylethanolamine (homo sapiens) + 3 S-Adenosyl-L-methionine -> 3 H+ + 3 S-Adenosyl-L-homocysteine + Phosphatidylcholine (homo sapiens) in the mitochondrion. Phosphatidylethanolamine N-methyltransferase, encoded by (Pemt) or (Pemt) or (Pemt).
- H2O + Phosphatidylcholine (homo sapiens) -> Choline C5H14NO + Phosphatidic acid (homo sapiens) + H+ in the mitochondrion. Choline phosphatase, encoded by Pld1.
- H+ + Phosphatidic acid (homo sapiens) + CTP C9H12N3O14P3 -> Diphosphate + CDP diacylglycerol (homo sapiens) in the mitochondrion. Phosphatidate cytidylyltransferase, encoded by Cds2.

Genes: Ache, Agps, Alpi, Alppl2, Alpl, Cdipt, Cds1, Cds2, Cept1, Chpt1, Chat, Phospho1, Pcyt1a, Pcyt1b, Chkb, Chka, Crls1, Dgkz, Dgki, Pcyt2, Etnk1, Etnk2, Gpd1, Gk, Gk2, 2713, Pafah2, Pafah1b2, Pafah1b3, Pafah1b1, Pla2g7, Pld2, Pld1, Pemt, Pgs1, Pikfyve, Pip4k2b, Pip4k2c, Pip5k1a, Pip5k1c, Pip5k1b, Pip4k2a, Pi4kb, Pi4k2a, Pi4ka, Ptdss1, Ptdss2